# Cobalamin transport and metabolism - Mucilaginibacter sp. 21P
KEGG pathway mug04980
Organism: Mucilaginibacter sp. 21P (Prokaryotes > Bacteria > Bacteroidota > Mucilaginibacter)
Derived from the reference map by orthology, which does not show that the pathway is active here.
Only part of this genome's gene assignments is listed here.
Class: Organismal Systems > Digestive system

Interactions and regulation (reference wiring, genes placed by orthology):
Key: -> activation, -| inhibition, => induced expression, =| repressed expression, --- binding, -+- dissociation, ..> indirect effect, -/- lost interaction, ... state change.
Cobamide coenzyme --- meaB

Genes:
metH (INP83_01720): 5-methyltetrahydrofolate--homocysteine methyltransferase [K00548; EC 2.1.1.13]
meaB (INP83_01470): GTPase [K07588; EC 3.6.5.-]
